One subsystem of Model Exported from COBRA Toolbox (emilpaulitz/PCM), a genome-scale metabolic model of Arabidopsis thaliana: 3 reactions and 3 genes.

1. D-glucose-6-phosphate:NADP+ 1-oxidoreductase, EC 1.1.1.49
   NADP+ + D-Glucose 6-phosphate → NADPH + 3 H+, proton + Glucono-delta-lactone-6-phosphate  (chloroplast)
   Genes: KI387_024943 or lcl_JAHRHJ020000005.1_prot_KAH9316316.1_2909
   Rhea 15841, 15842; KEGG R00835; MetaNetX MNXR192434

2. 6PG dehydrogenase, EC 1.1.1.44
   NAD+ + 6-Phospho-D-gluconate ⇌ NADH + CO2, carbon dioxide + Ribulose 5-phosphate  (chloroplast)
   Genes: lcl_JAHRHJ020000010.1_prot_KAH9296789.1_48
   Rhea 10116, 10117; KEGG R01528; MetaNetX MNXR100389

3. 6PG dehydrogenase, EC 1.1.1.44
   NADP+ + 6-Phospho-D-gluconate ⇌ NADPH + CO2, carbon dioxide + Ribulose 5-phosphate  (chloroplast)
   Genes: lcl_JAHRHJ020000010.1_prot_KAH9296789.1_48
   Rhea 10116, 10117; KEGG R01528; MetaNetX MNXR100389

Genes: KI387_024943, lcl_JAHRHJ020000005.1_prot_KAH9316316.1_2909, lcl_JAHRHJ020000010.1_prot_KAH9296789.1_48

Subsystem: MetaCyc:pentose phosphate pathway (oxidative branch) I